One subsystem of Prokaryote_Universal (emmamglass/reconstructor), a genome-scale metabolic model of an organism or community that the file does not name: 6 reactions.
The model file names no subsystems; reactions are grouped by the subsystem or pathway that their identifiers have in BiGG, VMH, KEGG or MetaCyc, so a group may be only a fragment of its pathway.

reaction | equation | compartment | EC | gene rule | PMID
D-galactose 1-epimerase | beta D-Galactose ⇌ alpha-D-Galactose | cytosol | 5.1.3.3 | - | -
D-galactose 1-epimerase | beta D-Galactose ⇌ alpha-D-Galactose | cytosol | 5.1.3.3 | - | -
D-galactose 1-epimerase | beta D-Galactose ⇌ alpha-D-Galactose | cytosol | 5.1.3.3 | - | -
Udp-Glucose:Alpha-D-Galactose-1-Phosphate Uridylyltransferase | D-Galactose 1-phosphate + UDP-GLUCOSE ⇌ UDP-galactose + Glucose-1-phosphate | cytosol | 2.7.7.12 | - | -
Uridylyl Removing Enzyme | D-Galactose 1-phosphate + UDP-GLUCOSE ⇌ UDP-galactose + Glucose-1-phosphate | cytosol | 2.7.7.12 | - | -
Hexose-1-phosphate uridylyltransferase | UDP-glucose + D-Galactose 1-phosphate ⇌ Glucose-1-phosphate + UDP-D-galactopyranose | cytosol | 2.7.7.12 | - | -

Subsystem: D-galactose degradation I (Leloir pathway)